trehalose degradation I (low osmolarity) in Diaphorobacter nitroreducens
Subsystem of Diaphorobacter-nitroreducens (paromita98/RECONSTRUCTION-OF-GENOME-SCALE-METABOLIC-MODEL), a genome-scale metabolic model of Diaphorobacter nitroreducens. It holds 3 reactions.

reaction | equation | compartment | EC | gene rule | PMID
ATP:D-glucose 6-phosphotransferase | D-Glucose + ATP => H+ + ADP + D-glucose-6-phosphate | cytosol | 2.7.1.1, 2.7.1.2 | - | -
ATP:beta-D-glucose 6-phosphotransferase | ATP + beta-D-Glucose => H+ + ADP + beta-D-Glucose 6-phosphate | cytosol | 2.7.1.1, 2.7.1.2 | - | -
ATP:alpha-D-glucose 6-phosphotransferase | ATP + ALPHA-D-GLUCOSE => H+ + ADP + 6-O-phosphonato-alpha-D-glucopyranose | cytosol | 2.7.1.1, 2.7.1.2 | - | -